Tryptophan metabolism in Streptococcus mutans 4VF1
Subsystem of AGORA2 Streptococcus mutans 4VF1, a genome-scale metabolic model of Streptococcus mutans 4VF1, version 2.01. It holds 15 reactions and 15 genes.

1. 5-Hydroxy-L-Tryptophan Decarboxy-Lyase (5HLTDL), EC 4.1.1.28
   5-hydroxy-L-tryptophan + H+ → CO2 + Serotonin  (cytosol)
   Genes: SMU36_RS01590 or WP_002276325.1

2. 5-Hydroxykynurenamine Decarboxy-Lyase (5HXKYNDCL), EC 4.1.1.28
   5-hydroxykynurenine + H+ → 5-Hydroxykynurenamine + CO2  (cytosol)
   Genes: SMU36_RS01590 or WP_002276325.1

3. Acetyl Coenzyme A C-Acetyltransferase (ACACT1r), EC 2.3.1.9
   2 Acetyl-CoA ⇌ Acetoacetyl-CoA + CoA  (cytosol)

4. anthranilate synthase (ANS), EC 4.1.3.27
   chorismate + L-glutamine → anthranilate + L-glutamate + H+ + Pyruvate  (cytosol)
   Genes: 857146.3.203_1.peg

5. anthranilate phosphoribosyltransferase (ANPRT), EC 2.4.2.18
   anthranilate + 5-Phospho-alpha-D-ribose 1-diphosphate → Diphosphate + N-(5-Phospho-D-ribosyl)anthranilate  (cytosol)
   Genes: 857146.3.201_5.peg

6. phosphoribosylanthranilate isomerase (PRAI), EC 5.3.1.24
   N-(5-Phospho-D-ribosyl)anthranilate ⇌ 1-(2-Carboxyphenylamino)-1-deoxy-D-ribulose 5-phosphate  (cytosol)
   Genes: 857146.3.199_6.peg

7. indole-3-glycerol-phosphate synthase (IGPS), EC 4.1.1.48
   1-(2-Carboxyphenylamino)-1-deoxy-D-ribulose 5-phosphate + H+ → C-(3-Indolyl)-glycerol 3-phosphate + CO2 + H2O  (cytosol)
   Genes: 857146.3.200_9.peg

8. tryptophan synthase (indoleglycerol phosphate) (TRPS1), EC 4.2.1.20
   C-(3-Indolyl)-glycerol 3-phosphate + L-serine → Glyceraldehyde 3-phosphate + H2O + L-tryptophan  (cytosol)
   Genes: 857146.3.197_10.peg or 857146.3.198_11.peg

9. (1S,2R)-1-C-(indol-3-yl)glycerol 3-phosphate (TRPS3r), EC 4.2.1.20
   C-(3-Indolyl)-glycerol 3-phosphate ⇌ Glyceraldehyde 3-phosphate + Indole  (cytosol)
   Genes: SMU36_RS08345 and SMU36_RS08350

10. tryptophan synthase (indole) (TRPS2), EC 4.2.1.122, 4.2.1.20
   Indole + L-serine → H2O + L-tryptophan  (cytosol)
   Genes: SMU36_RS08350 and SMU36_RS08345

11. L-Tryptophan Decarboxy-Lyase (LTDCL), EC 4.1.1.28
   H+ + L-tryptophan → CO2 + Tryptamine  (cytosol)
   Genes: SMU36_RS01590 or WP_002276325.1

12. anthranilate synthase 2 (ANS2), EC 4.1.3.27
   chorismate + Ammonium → anthranilate + H2O + H+ + Pyruvate  (cytosol)
   Genes: SMU36_RS08320 and SMU36_RS08325

13. 5-(2-Formylethyl)-4,6-dihydroxypicolinate: NADP+ Oxidoreductase (FEDHPNTOR)
   5-(beta-Formylethyl)-4,6-dihydroxypicolinate + H2O + NADP+ ⇌ 5-(beta-Carboxyethyl)-4,6-dihydroxypicolinate + 2 H+ + NADPH  (cytosol)
   Genes: SMU36_RS06480 or WP_002275788.1

14. 5-(2-Formylethyl)-4,6-dihydroxypicolinate: NAD+ Oxidoreductase (FEDHPOR)
   5-(beta-Formylethyl)-4,6-dihydroxypicolinate + H2O + NAD+ ⇌ 5-(beta-Carboxyethyl)-4,6-dihydroxypicolinate + 2 H+ + NADH  (cytosol)
   Genes: SMU36_RS06480 or WP_002275788.1

15. 3-Hydroxy-L-glutamate 1-carboxy-lyase (HGLUCL)
   3-Hydroxy-L-glutamate + H+ ⇌ 4-Amino-3-hydroxybutanoate + CO2  (cytosol)
   Genes: SMU36_RS00710

Genes: SMU36_RS01590, WP_002276325.1, 857146.3.201_5.peg, 857146.3.203_1.peg, SMU36_RS08320, SMU36_RS08325, SMU36_RS06480, WP_002275788.1, SMU36_RS00710, 857146.3.200_9.peg, 857146.3.199_6.peg, 857146.3.197_10.peg, 857146.3.198_11.peg, SMU36_RS08350, SMU36_RS08345